A KEGG organism pathway
Organism: Rickettsia rickettsii Brazil (Prokaryotes > Bacteria > Alphaproteobacteria > Rickettsia)
Projected from a reference pathway through KEGG orthologs, so not all of it need apply to this organism.

[Reaction sequence 1]
1. (S)-Malate <=> Pyruvate + CO2. (S)-Malate + NADP+ <=> Pyruvate + CO2 + NADPH + H+ (R00216, EC 1.1.1.40). Catalysed by malate dehydrogenase (oxaloacetate-decarboxylating)(NADP+): RPN_04050.
2. Pyruvate <=> Phosphoenolpyruvate. ATP + Pyruvate + Orthophosphate <=> AMP + Phosphoenolpyruvate + Diphosphate (R00206, EC 2.7.9.1). Catalysed by pyruvate, orthophosphate dikinase: RPN_03105.

[Reaction sequence 2 (genes listed for only part of it)]
1. Acetyl-CoA <=> Pyruvate. Reaction R01196 or R10866. No gene is listed for this step.
2. Pyruvate <=> Phosphoenolpyruvate. Reaction R00206 (RPN_03105), as in step 2 of reaction sequence 1.
3. Phosphoenolpyruvate <=> Oxaloacetate. Reaction R00345. No gene is listed for this step.
4. Oxaloacetate <=> (S)-Malate. (S)-Malate + NAD+ <=> Oxaloacetate + NADH + H+ (R00342, EC 1.1.1.37). Catalysed by malate dehydrogenase: RPN_03980.
5. (S)-Malate <=> Fumarate. (S)-Malate <=> Fumarate + H2O (R01082, EC 4.2.1.2). Catalysed by fumarate hydratase, class II: fumC (RPN_01395).
6. Fumarate <=> Succinate. Quinone + Succinate <=> Hydroquinone + Fumarate (R02164, EC 1.3.5.1). Catalysed by succinate dehydrogenase flavoprotein subunit: sdhA (RPN_05925); succinate dehydrogenase iron-sulfur subunit: sdhB (RPN_06470); succinate dehydrogenase cytochrome b subunit: RPN_05940; succinate dehydrogenase membrane anchor subunit: RPN_05930.
7. Succinate <=> Succinyl-CoA. ATP + Succinate + CoA <=> ADP + Orthophosphate + Succinyl-CoA (R00405, EC 6.2.1.5). Catalysed by succinyl-CoA synthetase alpha subunit: RPN_03560; succinyl-CoA synthetase beta subunit: sucC (RPN_03555).
8. Succinyl-CoA <=> 2-Oxoglutarate. Reaction R01197. No gene is listed for this step.
9. 2-Oxoglutarate <=> Isocitrate. Isocitrate + NADP+ <=> 2-Oxoglutarate + CO2 + NADPH + H+ (R00267, EC 1.1.1.42). Catalysed by isocitrate dehydrogenase: RPN_04905.
10. Isocitrate <=> cis-Aconitate. Isocitrate <=> cis-Aconitate + H2O (R01900, EC 4.2.1.3). Catalysed by aconitate hydratase A / 2-methylisocitrate dehydratase: RPN_00255.
11. cis-Aconitate <=> Citrate. Citrate <=> cis-Aconitate + H2O (R01325, EC 4.2.1.3). Catalysed by aconitate hydratase A / 2-methylisocitrate dehydratase: RPN_00255.
12. Citrate <=> (3S)-Citryl-CoA. Reaction R01322. No gene is listed for this step.
13. (3S)-Citryl-CoA <=> Oxaloacetate + Acetyl-CoA. Reaction R00354. No gene is listed for this step.

[Further reactions]
- Propanoyl-CoA <=> (S)-Methylmalonyl-CoA. ATP + Propanoyl-CoA + HCO3- <=> ADP + Orthophosphate + (S)-Methylmalonyl-CoA (R01859, EC 6.4.1.3). Catalysed by propionyl-CoA carboxylase alpha subunit: RPN_01720; propionyl-CoA carboxylase beta subunit: RPN_01715.
- Acetoacetyl-CoA <=> (R)-3-Hydroxybutanoyl-CoA. (R)-3-Hydroxybutanoyl-CoA + NADP+ <=> Acetoacetyl-CoA + NADPH + H+ (R01977, EC 1.1.1.36). Catalysed by acetoacetyl-CoA reductase: RPN_06565.
- Oxaloacetate + Acetyl-CoA <=> Citrate. Citrate + CoA <=> Acetyl-CoA + H2O + Oxaloacetate (R00351, EC 2.3.3.1). Catalysed by citrate synthase: gltA (RPN_07230).
- Isocitrate <=> Oxalosuccinate. Isocitrate + NADP+ <=> Oxalosuccinate + NADPH + H+ (R01899, EC 1.1.1.42). Catalysed by isocitrate dehydrogenase: RPN_04905.
- Oxalosuccinate <=> 2-Oxoglutarate. Oxalosuccinate <=> 2-Oxoglutarate + CO2 (R00268, EC 1.1.1.42). Catalysed by isocitrate dehydrogenase: RPN_04905.
- D-Ribose 5-phosphate <=> D-Ribulose 5-phosphate (R01056, EC 5.3.1.6). Catalysed by ribose 5-phosphate isomerase B: RPN_04635.
- 5-Oxopentanoate <=> Glutarate. 5-Oxopentanoate + NAD+ + H2O <=> Glutarate + NADH + H+ (R02401, EC 1.2.1.20). Catalysed by succinate-semialdehyde dehydrogenase / glutarate-semialdehyde dehydrogenase: RPN_03430.
- Glycine <=> L-Serine. 5,10-Methylenetetrahydrofolate + Glycine + H2O <=> Tetrahydrofolate + L-Serine (R00945, EC 2.1.2.1). Catalysed by glycine hydroxymethyltransferase: glyA (RPN_00685).
- 10-Formyltetrahydrofolate <=> 5,10-Methenyltetrahydrofolate. 5,10-Methenyltetrahydrofolate + H2O <=> 10-Formyltetrahydrofolate + H+ (R01655, EC 3.5.4.9). Catalysed by methylenetetrahydrofolate dehydrogenase (NADP+) / methenyltetrahydrofolate cyclohydrolase: RPN_03325.
- 5,10-Methenyltetrahydrofolate <=> 5,10-Methylenetetrahydrofolate. 5,10-Methylenetetrahydrofolate + NADP+ <=> 5,10-Methenyltetrahydrofolate + NADPH (R01220, EC 1.5.1.5). Catalysed by methylenetetrahydrofolate dehydrogenase (NADP+) / methenyltetrahydrofolate cyclohydrolase: RPN_03325.
- (2R)-3-Sulfolactate <=> 3-Sulfopyruvate. (2R)-3-Sulfolactate + NAD+ <=> 3-Sulfopyruvate + NADH + H+ (R07136, EC 1.1.1.37). Catalysed by malate dehydrogenase: RPN_03980.
- L-Aspartate <=> 4-Phospho-L-aspartate. ATP + L-Aspartate <=> ADP + 4-Phospho-L-aspartate (R00480, EC 2.7.2.4). Catalysed by aspartate kinase: RPN_00595.
- 4-Phospho-L-aspartate <=> L-Aspartate 4-semialdehyde. L-Aspartate 4-semialdehyde + Orthophosphate + NADP+ <=> 4-Phospho-L-aspartate + NADPH + H+ (R02291, EC 1.2.1.11). Catalysed by aspartate-semialdehyde dehydrogenase: RPN_04490.
- (Z)-But-2-ene-1,2,3-tricarboxylate <=> (2S,3R)-3-Hydroxybutane-1,2,3-tricarboxylate. (2S,3R)-3-Hydroxybutane-1,2,3-tricarboxylate <=> (Z)-But-2-ene-1,2,3-tricarboxylate + H2O (R04425, EC 4.2.1.99). Catalysed by aconitate hydratase A / 2-methylisocitrate dehydratase: RPN_00255.
- Pyruvate <=> Acetyl-CoA. Pyruvate + CoA + NAD+ <=> Acetyl-CoA + CO2 + NADH + H+ (R00209, EC 1.2.1.104). Catalysed by pyruvate dehydrogenase E1 component subunit alpha: RPN_04940; pyruvate dehydrogenase E1 component subunit beta: RPN_04935; dihydrolipoyl dehydrogenase: RPN_00225, RPN_02635; pyruvate dehydrogenase E2 component (dihydrolipoyllysine-residue acetyltransferase): RPN_03020.
- Succinate semialdehyde <=> Succinate. Succinate semialdehyde + NAD+ + H2O <=> Succinate + NADH + H+ (R00713, EC 1.2.1.16). Catalysed by succinate-semialdehyde dehydrogenase / glutarate-semialdehyde dehydrogenase: RPN_03430.
- Succinate semialdehyde <=> Succinate. Succinate semialdehyde + NADP+ + H2O <=> Succinate + NADPH + H+ (R00714, EC 1.2.1.16, 1.2.1.79). Catalysed by succinate-semialdehyde dehydrogenase / glutarate-semialdehyde dehydrogenase: RPN_03430.
- L-Glutamate <=> 2-Oxoglutarate. L-Glutamate + NAD+ + H2O <=> 2-Oxoglutarate + Ammonia + NADH + H+ (R00243, EC 1.4.1.2). Catalysed by glutamate dehydrogenase: RPN_00540.
- 2-Oxoglutarate <=> Succinyl-CoA. 2-Oxoglutarate + CoA + NAD+ <=> Succinyl-CoA + CO2 + NADH + H+ (R08549, EC 1.2.1.105). Catalysed by 2-oxoglutarate dehydrogenase E1 component: sucA (RPN_05610); dihydrolipoyl dehydrogenase: RPN_00225, RPN_02635; 2-oxoglutarate dehydrogenase E2 component (dihydrolipoamide succinyltransferase): RPN_05620.
- L-Glutamate <=> L-Glutamyl-tRNA(Glu). tRNA(Glu) + L-Glutamate + ATP <=> L-Glutamyl-tRNA(Glu) + Diphosphate + AMP (R05578, EC 6.1.1.17). Catalysed by glutamyl-tRNA synthetase: gltX (RPN_01685), RPN_04385.
- 5-Aminolevulinate <=> Porphobilinogen. 2 5-Aminolevulinate <=> Porphobilinogen + 2 H2O (R00036, EC 4.2.1.24). Catalysed by porphobilinogen synthase: RPN_02490.
- Porphobilinogen <=> Hydroxymethylbilane. 4 Porphobilinogen + H2O <=> Hydroxymethylbilane + 4 Ammonia (R00084, EC 2.5.1.61). Catalysed by hydroxymethylbilane synthase: hemC (RPN_02700).
- L-Serine <=> 5,10-Methylenetetrahydromethanopterin. L-Serine + 5,6,7,8-Tetrahydromethanopterin <=> 5,10-Methylenetetrahydromethanopterin + Glycine + H2O (R09099, EC 2.1.2.1). Catalysed by glycine hydroxymethyltransferase: glyA.
- 4-Hydroxybenzoate <=> Phenol. 4-Hydroxybenzoate <=> Phenol + CO2 (R01238, EC 4.1.1.61). Catalysed by flavin prenyltransferase: RPN_02470.
- L-Aspartate 4-semialdehyde <=> (2S,4S)-4-Hydroxy-2,3,4,5-tetrahydrodipicolinate. L-Aspartate 4-semialdehyde + Pyruvate <=> (2S,4S)-4-Hydroxy-2,3,4,5-tetrahydrodipicolinate + H2O (R10147, EC 4.3.3.7). Catalysed by 4-hydroxy-tetrahydrodipicolinate synthase: RPN_03575.
- Ammonia <=> L-Glutamine. ATP + L-Glutamate + Ammonia <=> ADP + Orthophosphate + L-Glutamine (R00253, EC 6.3.1.2). Catalysed by glutamine synthetase: RPN_03140.
- 3'-Phosphoadenylyl sulfate <=> Adenylyl sulfate. 3'-Phosphoadenylyl sulfate + H2O <=> Adenylyl sulfate + Orthophosphate (R00508, EC 3.1.3.7). Catalysed by 3'(2'), 5'-bisphosphate nucleotidase: RPN_04645.
- UDP-glucose <=> UDP-glucuronate. UDP-glucose + H2O + 2 NAD+ <=> UDP-glucuronate + 2 NADH + 2 H+ (R00286, EC 1.1.1.22). Catalysed by UDPglucose 6-dehydrogenase: RPN_00365.
- N-Succinyl-LL-2,6-diaminoheptanedioate <=> LL-2,6-Diaminoheptanedioate. N-Succinyl-LL-2,6-diaminoheptanedioate + H2O <=> Succinate + LL-2,6-Diaminoheptanedioate (R02734, EC 3.5.1.18). Catalysed by succinyl-diaminopimelate desuccinylase: RPN_07010.
- LL-2,6-Diaminoheptanedioate <=> meso-2,6-Diaminoheptanedioate (R02735, EC 5.1.1.7). Catalysed by diaminopimelate epimerase: dapF (RPN_03660).
- D-Allose 6-phosphate <=> D-Allulose 6-phosphate (R09030, EC 5.3.1.6). Catalysed by ribose 5-phosphate isomerase B: RPN_04635.
- 2,3,4,5-Tetrahydrodipicolinate <=> (2S,4S)-4-Hydroxy-2,3,4,5-tetrahydrodipicolinate. 2,3,4,5-Tetrahydrodipicolinate + NAD+ + H2O <=> (2S,4S)-4-Hydroxy-2,3,4,5-tetrahydrodipicolinate + NADH + H+ (R04198, EC 1.17.1.8). Catalysed by 4-hydroxy-tetrahydrodipicolinate reductase: RPN_05825.
- 2,3,4,5-Tetrahydrodipicolinate <=> (2S,4S)-4-Hydroxy-2,3,4,5-tetrahydrodipicolinate. 2,3,4,5-Tetrahydrodipicolinate + NADP+ + H2O <=> (2S,4S)-4-Hydroxy-2,3,4,5-tetrahydrodipicolinate + NADPH + H+ (R04199, EC 1.17.1.8). Catalysed by 4-hydroxy-tetrahydrodipicolinate reductase: RPN_05825.
- 2,3,4,5-Tetrahydrodipicolinate <=> N-Succinyl-2-L-amino-6-oxoheptanedioate. Succinyl-CoA + 2,3,4,5-Tetrahydrodipicolinate + H2O <=> CoA + N-Succinyl-2-L-amino-6-oxoheptanedioate (R04365, EC 2.3.1.117). Catalysed by 2,3,4,5-tetrahydropyridine-2,6-dicarboxylate N-succinyltransferase: dapD (RPN_05520).

[Other genes on the map]
- RPN_05425: ferredoxin, 2Fe-2S [K04755]

The pathway described above: Microbial metabolism in diverse environments - Rickettsia rickettsii Brazil
KEGG pathway rrb01120
Class: Pathway map

[Modules complete in this genome]
- CAM (Crassulacean acid metabolism), light (M00169)
